Organism: Homo sapiens
Category: Metabolite Pathway / Metabolic

## Summary
A triglyceride (TG, triacylglycerol, TAG, or triacylglyceride) is an ester derived from glycerol and three fatty acids. Triglycerides are the main constituents of body fat in humans and other animals, as well as vegetable fat. They are also present in the blood to enable the bidirectional transference of adipose fat and blood glucose from the liver, and are a major component of human skin oils. (Wikipedia) De novo biosynthesis of triglycerides is also known as the phosphatidic acid pathway, and it is mainly associated with the liver and adipose tissue. All membrane-localized enzymes are coloured dark green in the image. First, dihydroxyacetone phosphate (or glycerone phosphate) from glycolysis is used by the cytosolic enzyme glycerol-3-phosphate dehydrogenase [NAD(+)] to synthesize sn-glycerol 3-phosphate. Second, the mitochondrial outer membrane enzyme glycerol-3-phosphate acyltransferase esterifies an acyl-group to the sn-1 position of sn-glycerol 3-phosphate to form 1-acyl-sn-glycerol 3-phosphate (lysophosphatidic acid or LPA). The next three steps are localized to the endoplasmic reticulum membrane. The enzyme 1-acyl-sn-glycerol-3-phosphate acyltransferase converts LPA into phosphatidic acid (1,2-diacyl-sn-glycerol 3-phosphate) by esterifying an acyl-group to the sn-2 position of the glycerol backbone. Next, magnesium-dependent phosphatidate phosphatase catalyzes the conversion of phosphatidic acid into diacylglycerol. Last, the enzyme diacylglycerol O-acyltransferase synthesizes triacylglycerol from diacylglycerol and a fatty acyl-CoA.

## Reactions
1. NADH + Dihydroxyacetone phosphate + Hydrogen Ion => NAD + Glycerol 3-phosphate; catalysed by Glycerol-3-phosphate dehydrogenase [NAD(+)], cytoplasmic (GPD1)
2. Eicosanoyl-CoA + Glycerol 3-phosphate => Coenzyme A + LPA(20:0/0:0); catalysed by Glycerol-3-phosphate acyltransferase 1, mitochondrial (GPAM)
3. LPA(20:0/0:0) + Eicosapentaenoyl-CoA => Coenzyme A + PA(20:0/20:5(5Z,8Z,11Z,14Z,17Z)); catalysed by 1-acyl-sn-glycerol-3-phosphate acyltransferase alpha (AGPAT1)
4. Water + PA(20:0/20:5(5Z,8Z,11Z,14Z,17Z)) => Phosphate + DG(20:0/20:5(5Z,8Z,11Z,14Z,17Z)/0:0); catalysed by Phosphatidate phosphatase LPIN1 (LPIN1)
5. Linoleoyl-CoA + DG(20:0/20:5(5Z,8Z,11Z,14Z,17Z)/0:0) => Coenzyme A + TG(20:0/20:5(5Z,8Z,11Z,14Z,17Z)/18:2(9Z,12Z)); catalysed by Diacylglycerol O-acyltransferase 1 (DGAT1)

## Linked pathways
Glycolysis via Dihydroxyacetone phosphate

## Proteins
Glycerol-3-phosphate acyltransferase 1, mitochondrial (GPAM, Q9HCL2); Glycerol-3-phosphate dehydrogenase [NAD(+)], cytoplasmic (GPD1, P21695); 1-acyl-sn-glycerol-3-phosphate acyltransferase alpha (AGPAT1, Q99943); Diacylglycerol O-acyltransferase 1 (DGAT1, O75907); Phosphatidate phosphatase LPIN1 (LPIN1, Q14693)

## Metabolites
Coenzyme A; DG(20:0/20:5(5Z,8Z,11Z,14Z,17Z)/0:0); Dihydroxyacetone phosphate; Eicosanoyl-CoA; Eicosapentaenoyl-CoA; Glycerol 3-phosphate; Hydrogen Ion; LPA(20:0/0:0); Linoleoyl-CoA; NAD; NADH; PA(20:0/20:5(5Z,8Z,11Z,14Z,17Z)); Phosphate; TG(20:0/20:5(5Z,8Z,11Z,14Z,17Z)/18:2(9Z,12Z)); Water

## References
PMID 18238778, PMID 21873652, PMID 16214399, PMID 8944226, PMID 24549054, PMID 7772607, PMID 14702039, PMID 17974005

Pathway: De Novo Triacylglycerol Biosynthesis TG(20:0/20:5(5Z,8Z,11Z,14Z,17Z)/18:2(9Z,12Z)) (SMP0019420, PW020295)